Nocardia_farcinica_IFM_10152_SEED_model (yw595/SEED): Histidine Biosynthesis
Organism: Nocardia farcinica IFM 10152
9 reactions and 12 genes.

reaction | equation | compartment | EC | gene rule | PMID
rxn02160: L-Histidinol-phosphate phosphohydrolase | H2O + L-histidinol-phosphate → Phosphate + H+ + L-Histidinol | cytosol | 3.1.3.15 | (peg.4316) or (peg.5613) | -
rxn02159: L-Histidinol:NAD+ oxidoreductase | NAD + L-Histidinol ⇌ NADH + H+ + L-Histidinal | cytosol | 1.1.1.23 | peg.1853 | -
rxn00863: L-Histidinal:NAD+ oxidoreductase | H2O + NAD + L-Histidinal ⇌ NADH + 2 H+ + L-Histidine | cytosol | 1.1.1.23 | peg.1853 | -
rxn02320: 5-Amino-2-oxopentanoate:2-oxoglutarate aminotransferase | 2-Oxoglutarate + L-histidinol-phosphate ⇌ L-Glutamate + imidazole acetol-phosphate | cytosol | 2.6.1.9 | (peg.1854 and peg.299) or (peg.1854 and peg.5307) | -
rxn00789: 1-(5-Phospho-D-ribosyl)-ATP:pyrophosphate phosphoribosyl-transferase | ATP + PRPP → PPi + Phosphoribosyl-ATP | cytosol | 2.4.2.17 | peg.3118 | -
rxn02834: Phosphoribosyl-ATP pyrophosphohydrolase | H2O + Phosphoribosyl-ATP → PPi + Phosphoribosyl-AMP | cytosol | 3.6.1.31 | peg.1860 and peg.3119 | -
rxn02835: 1-(5-phospho-D-ribosyl)-AMP 1,6-hydrolase | H2O + Phosphoribosyl-AMP ⇌ phosphoribosylformiminoaicar-phosphate | cytosol | 3.5.4.19 | peg.1860 and peg.3119 | -
rxn03135: Imidazole-glycerol-3-phosphate synthase | L-Glutamine + phosphoribulosylformimino-AICAR-phosphate → L-Glutamate + H+ + D-erythro-imidazol-glycerol-phosphate + AICAR | cytosol | 2.4.2.-, 4.1.3.-, 4.3.2.10 | peg.1856 and peg.1859 | -
rxn02473: D-erythro-1-(Imidazol-4-yl)glycerol 3-phosphate hydro-lyase | D-erythro-imidazol-glycerol-phosphate → H2O + imidazole acetol-phosphate | cytosol | 4.2.1.19 | peg.1855 | -

Genes: peg.4316, peg.5613, peg.1853, peg.1860, peg.3119, peg.1855, peg.1854, peg.299, peg.5307, peg.3118, peg.1856, peg.1859